Path2Models BMID000000142765: Peptidoglycan biosynthesis
Organism: Corynebacterium halotolerans YIM 70093 = DSM 44683
14 reactions and 10 genes.
The model assigns no subsystems; reactions are grouped by the KEGG pathway of their KEGG reaction, so a group may be only a fragment of its pathway. Arrows are two-way because the pipeline did not curate directions.

1. UDP-N-acetylmuramoyl-L-alanyl-D-glutamyl-meso-2,6-diaminoheptanedioate:D-alanyl-D-alanine ligase(ADP-forming) (MNXR5251_i), EC 6.3.2.10, 6.3.2.15
   H(+) + UDP-N-acetylmuramoyl-L-alanyl-D-glutamyl-6-carboxy-L-lysyl-D-alanyl-D-alanine + ADP + phosphate ⇌ UDP-N-acetylmuramoyl-L-alanyl-D-gamma-glutamyl-meso-2,6-diaminoheptanedioate(4-) + ATP + D-alanyl-D-alanine  (intracellular)
   Genes: A605_09480

2. D-alanine:D-alanine ligase (ADP-forming) (MNXR614_i), EC 6.3.2.4
   H(+) + D-alanyl-D-alanine + ADP + phosphate ⇌ 2 D-alanine zwitterion + ATP  (intracellular)
   Genes: A605_06635

3. UDP-N-acetylmuramoyl-L-alanyl-D-glutamyl-L-lysine:alanyl-D-alanine ligase (ADP-forming) (MNXR56012_i), EC 6.3.2.10
   H(+) + ADP + UDP-N-acetyl-alpha-D-muramoyl-L-alanyl-gamma-D-glutamyl-L-lysyl-D-alanyl-D-alanine + phosphate ⇌ ATP + D-alanyl-D-alanine + UDP-N-acetylmuramoyl-L-alanyl-D-gamma-glutamyl-L-lysine(3-)  (intracellular)
   Genes: A605_09480

4. UDP-N-acetylmuramoyl-L-alanyl-D-glutamate:(L)-meso-2,6-diaminoheptanedioate gamma-ligase (ADP-forming) (MNXR5186_i), EC 6.3.2.13
   H(+) + UDP-N-acetylmuramoyl-L-alanyl-D-gamma-glutamyl-meso-2,6-diaminoheptanedioate(4-) + ADP + phosphate ⇌ ATP + meso-2,6-diaminopimelic acid dizwitterion + UDP-N-acetylmuramoyl-L-alanyl-D-glutamate(4-)  (intracellular)
   Genes: A605_09485

5. UDP-N-acetylmuramoyl-L-alanine:D-glutamate ligase(ADP-forming) (MNXR5205_i), EC 6.3.2.9
   H(+) + ADP + phosphate + UDP-N-acetylmuramoyl-L-alanyl-D-glutamate(4-) ⇌ UDP-N-acetylmuramoyl-L-alaninate(3-) + ATP + D-glutamate  (intracellular)
   Genes: A605_09470

6. UDP-N-acetylmuramate:L-alanine ligase (ADP-forming) (MNXR55986_i), EC 6.3.2.8
   H(+) + UDP-N-acetylmuramoyl-L-alaninate(3-) + ADP + phosphate ⇌ ATP + L-alanine zwitterion + UDP-N-acetyl-alpha-D-muramate  (intracellular)
   Genes: A605_09455

7. UDP-N-acetylmuramate:NADP+ oxidoreductase (MNXR56251_i), EC 1.1.1.158
   H(+) + NADH(2-) + UDP-N-acetyl-3-O-(1-carboxylatovinyl)-alpha-D-glucosamine ⇌ UDP-N-acetyl-alpha-D-muramate + NAD(+)  (intracellular)
   Genes: A605_01955

8. UDP-N-acetylmuramate:NADP+ oxidoreductase (MNXR55988_i), EC 1.1.1.158
   H(+) + UDP-N-acetyl-3-O-(1-carboxylatovinyl)-alpha-D-glucosamine + NADPH ⇌ NADP(+) + UDP-N-acetyl-alpha-D-muramate  (intracellular)
   Genes: A605_01955

9. undecaprenyl-diphosphate phosphohydrolase (MNXR56541_i), EC 3.6.1.27
   H2O + Undecaprenyl diphosphate ⇌ H(+) + ditrans,octacis-undecaprenyl phosphate + phosphate  (intracellular)
   Genes: A605_07430

10. UDPMurAc(oyl-L-Ala-D-gamma-Glu-L-Lys-D-Ala-D-Ala):undecaprenyl-phosphate phospho-N-acetylmuramoyl-pentapeptide-transferase (MNXR59903_i), EC 2.7.8.13
   undecaprenyldiphosphonato-N-acetylmuramoyl-L-alanyl-D-gamma-glutamyl-L-lysyl-D-alanyl-D-alanine + UMP(2-) ⇌ UDP-N-acetyl-alpha-D-muramoyl-L-alanyl-gamma-D-glutamyl-L-lysyl-D-alanyl-D-alanine + ditrans,octacis-undecaprenyl phosphate  (intracellular)
   Genes: A605_09475

11. UDP-N-acetylmuramoyl-L-alanyl-gamma-D-glutamyl-meso-2,6-diaminopimeloyl-D-alanyl-D-alanine:undecaprenyl-phosphate phospho-N-acetylmuramoyl-pentapeptide-transferase (MNXR36199_i), EC 2.7.8.13
   UDP-N-acetylmuramoyl-L-alanyl-D-glutamyl-6-carboxy-L-lysyl-D-alanyl-D-alanine + ditrans,octacis-undecaprenyl phosphate ⇌ N-acetylmuramoyl-L-alanyl-D-glutamyl-meso-2,6-diaminopimelyl-D-alanyl-D-alanine-diphosphoundecaprenol + UMP(2-)  (intracellular)
   Genes: A605_09475

12. UDP-N-acetyl-D-glucosamine:undecaprenyl-diphospho-N-acetylmuramoyl-L-alanyl-gamma-D-glutamyl-meso-2,6-diaminopimeloyl-D-alanyl-D-alanine 4-beta-N-acetylglucosaminlytransferase (MNXR55985_i), EC 2.4.1.227
   H(+) + N-acetylmuramoyl-L-alanyl-D-glutamyl-meso-2,6-diaminopimelyl-D-alanyl-D-alanine-diphosphoundecaprenyl-N-acetylglucosamine + UDP ⇌ N-acetylmuramoyl-L-alanyl-D-glutamyl-meso-2,6-diaminopimelyl-D-alanyl-D-alanine-diphosphoundecaprenol + UDP-N-acetyl-alpha-D-glucosamine(2-)  (intracellular)
   Genes: A605_09460

13. Phosphoenolpyruvate:UDP-N-acetyl-D-glucosamine 1-carboxyvinyl-transferase (MNXR55980_i), EC 2.5.1.7
   UDP-N-acetyl-alpha-D-glucosamine(2-) + phosphoenolpyruvate ⇌ UDP-N-acetyl-3-O-(1-carboxylatovinyl)-alpha-D-glucosamine + phosphate  (intracellular)
   Genes: A605_11740

14. UDP-N-acetyl-D-glucosamine:N-acetyl-alpha-D-muramyl(oyl-L-Ala-gamma-D-Glu-L-Lys-D-Ala-D-Ala)-diphosphoundecaprenol 4-beta-N-acetylglucosaminlytransferase (MNXR55984_i), EC 2.4.1.227
   H(+) + undecaprenyldiphosphonato-N-acetyl-(N-acetylglucosaminyl)muramoyl-L-alanyl-gamma-D-glutamyl-L-lysyl-D-alanyl-D-alanine + UDP ⇌ undecaprenyldiphosphonato-N-acetylmuramoyl-L-alanyl-D-gamma-glutamyl-L-lysyl-D-alanyl-D-alanine + UDP-N-acetyl-alpha-D-glucosamine(2-)  (intracellular)
   Genes: A605_09460